One subsystem of Path2Models BMID000000140851, a genome-scale metabolic model of Bacillus amyloliquefaciens (strain FZB42): 14 reactions and 11 genes.
The model assigns no subsystems; reactions are grouped by the KEGG pathway of their KEGG reaction, so a group may be only a fragment of its pathway. Arrows are two-way because the pipeline did not curate directions.

- H2O + crotonoyl-CoA(4-) ⇌ (S)-3-hydroxybutanoyl-CoA(4-) in the intracellular. (S)-3-Hydroxybutanoyl-CoA hydro-lyase (EC 4.2.1.-, 4.2.1.116, 4.2.1.17, 4.2.1.55), encoded by RBAM_RS12955 or MetaCyc_GCM4_1010_MONOMER or MetaCyc_GCM4_1832_MONOMER. KEGG R03026.
- CoA + 3-hydroxy-5- oxohexanoyl-CoA ⇌ acetyl-CoA(4-) + (S)-3-hydroxybutanoyl-CoA(4-) in the intracellular. R07833 (EC 2.3.1.-), no gene assigned. KEGG R07833.
- acetate + 3-hydroxy-5- oxohexanoyl-CoA ⇌ acetyl-CoA(4-) + 3-hydroxy-5-oxohexanoate in the intracellular. 3-hydroxy-5-oxohexanoyl-CoA:acetate CoA-transferase (EC 2.8.3.-, 2.8.3.8), encoded by RBAM_RS09845. KEGG R07832.
- H2O + Dihydrophloroglucinol ⇌ H(+) + 3-hydroxy-5-oxohexanoate in the intracellular. R07831 (EC 3.7.1.-), no gene assigned. KEGG R07831.
- H2O + 4-nitrophenyl phosphate ⇌ H(+) + 4-nitrophenolate + phosphate in the intracellular. 4-Nitrophenyl phosphate phosphohydrolase (EC 3.1.3.1, 3.1.3.2, 3.1.3.41), encoded by RBAM_RS01475 or phoA or RBAM_RS14885. KEGG R03024.
- H2O + an oxidized flavoprotein + paraoxon + sulfur ⇌ a reduced flavoprotein + parathion + dioxygen in the intracellular. Parathion,reduced-flavoprotein:oxygen oxidoreductase (EC 1.14.14.1), encoded by RBAM_RS03740 or RBAM_RS12270. KEGG R05259.
- 3 H(+) + 2-hydroxy-4-nitrophenolate + dioxygen ⇌ nitrite + H2O + benzene-1,2,4-triol in the intracellular. R05265 (EC 1.14.-.-), encoded by RBAM_RS06220. KEGG R05265.
- H(+) + dioxygen + nitrobenzene ⇌ nitrite + catechol in the intracellular. nitrobenzene 1,2-dioxygenase (EC 1.14.-.-), encoded by RBAM_RS06220. KEGG R07706.
- dioxygen + aniline ⇌ NH4(+) + catechol in the intracellular. aniline dioxygenase (EC 1.14.-.-), encoded by RBAM_RS06220. KEGG R07700.
- boric acid + phenol ⇌ phenylboronic acid + dioxygen in the intracellular. R07697 (EC 1.14.-.-), encoded by RBAM_RS06220. KEGG R07697.
- H2O + Benzoyl phosphate ⇌ 2 H(+) + benzoate + phosphate in the intracellular. Benzoyl phosphate phosphohydrolase (EC 3.6.1.7), encoded by RBAM_RS03970. KEGG R01421.
- H(+) + gallate ⇌ CO(2) + pyrogallol in the intracellular. Gallate carboxy-lyase (EC 4.1.1.59), no gene assigned. KEGG R03247.
- pyrogallol + 1,2,3,5-tetrahydroxybenzene ⇌ phloroglucinol + 1,2,3,5-tetrahydroxybenzene in the intracellular. 1,2,3,5-Tetrahydroxybenzene:1,2,3-trihydroxybenzene hydroxytransferase (EC 1.97.1.2), no gene assigned. KEGG R04297.
- H(+) + phloroglucinol + NADPH ⇌ Dihydrophloroglucinol + NADP(+) in the intracellular. dihydrophloroglucinol:NADP+ oxidoreductase (EC 1.3.1.57), no gene assigned. KEGG R05308.

Subsystem: Aminobenzoate degradation